A KEGG organism pathway
Organism: Shewanella baltica BA175 (Prokaryotes > Bacteria > other Gammaproteobacteria > Shewanella)
The steps and any description are KEGG's general ones. This genome's genes are matched to them by orthology.

## Reactions
Benzoyl phosphate => Benzoate. Benzoyl phosphate + H2O <=> Benzoate + Orthophosphate (R01421, EC 3.6.1.7). Catalysed by acylphosphatase: Sbal175_1974.
Phenol => 4-Hydroxybenzoate. 4-Hydroxybenzoate <=> Phenol + CO2 (R01238, EC 4.1.1.61). Catalysed by flavin prenyltransferase: Sbal175_3504.
Benzamide => Benzoate. Benzamide + H2O <=> Benzoate + Ammonia (R05590, EC 3.5.1.4). Catalysed by amidase: Sbal175_1221.

Name of this pathway: Aminobenzoate degradation - Shewanella baltica BA175
KEGG pathway sbb00627
Class: Metabolism > Xenobiotics biodegradation and metabolism
